SRR9220488.asm1 (Gibbons-Lab/2021_microbiome_course_data): Lysine degradation
Organism: an organism or community that the file does not name
3 reactions and 4 genes.
The model file names no subsystems; reactions are grouped by the subsystem or pathway that their identifiers have in BiGG, VMH, KEGG or MetaCyc, so a group may be only a fragment of its pathway.

- Acetoacetate + Butanoyl-CoA → Acetoacetyl-CoA + Butyrate (n-C4:0) in the cytosol. BUTCT2, encoded by k141_475_171 and k141_475_172.
- Glutaryl-CoA mitochondria ⇌ Crotonoyl-CoA + CO2 + H+ in the cytosol. GCDH, encoded by k141_241_118.
- 2 Oxoadipate + Lipoamide + H+ → S-Glutaryldihydrolipoamide + CO2 in the cytosol. OGDE1, encoded by k141_730_21.

Genes: k141_475_171, k141_475_172, k141_241_118, k141_730_21